# Taurine and hypotaurine metabolism - Actinoplanes sp. N902-109
KEGG pathway actn00430
Organism: Actinoplanes sp. N902-109 (Prokaryotes > Bacteria > Actinomycetota > Actinoplanes)
Projected from a reference pathway through KEGG orthologs, so not all of it need apply to this organism.
Class: Metabolism > Metabolism of other amino acids

[Phosphate acetyltransferase-acetate kinase pathway, acetyl-CoA => acetate (module M00579, complete in this genome)]
Step 1: Acetyl-CoA <=> Acetyl phosphate. Acetyl-CoA + Orthophosphate <=> CoA + Acetyl phosphate (R00230, EC 2.3.1.8). Catalysed by phosphate acetyltransferase: pta (L083_7198).
Step 2: Acetyl phosphate <=> Acetate. ATP + Acetate <=> ADP + Acetyl phosphate (R00315, EC 2.7.2.1). Catalysed by acetate kinase: ackA (L083_7199).

[Further reactions]
* L-Glutamate => 2-Oxoglutarate. L-Glutamate + NAD+ + H2O <=> 2-Oxoglutarate + Ammonia + NADH + H+ (R00243, EC 1.4.1.2). Catalysed by glutamate dehydrogenase: L083_7026.
* Taurine => 5-L-Glutamyl-taurine. (5-L-Glutamyl)-peptide + Taurine <=> Peptide + 5-L-Glutamyl-taurine (R01687, EC 2.3.2.2). Catalysed by gamma-glutamyltranspeptidase / glutathione hydrolase: ggt (L083_0872), L083_6192.
* Taurine => Aminoacetaldehyde + Sulfite. Taurine + 2-Oxoglutarate + Oxygen <=> Sulfite + Aminoacetaldehyde + Succinate + CO2 (R05320, EC 1.14.11.17). Catalysed by taurine dioxygenase: L083_4694.
* L-Alanine <=> Pyruvate. L-Alanine + NAD+ + H2O <=> Pyruvate + Ammonia + NADH + H+ (R00396, EC 1.4.1.1). Catalysed by alanine dehydrogenase: ald (L083_5783).

[Modules complete in this genome]
* Phosphate acetyltransferase-acetate kinase pathway, acetyl-CoA => acetate (M00579)
